NAD metabolism in Escherichia coli KTE170
Subsystem of AGORA2 Escherichia coli KTE170, a genome-scale metabolic model of Escherichia coli KTE170, version 2.01. It holds 20 reactions and 27 genes.

reaction | equation | compartment | EC | gene rule | PMID
L-aspartate oxidase | L-aspartate + H2O + O2 => Hydrogen peroxide + Ammonium + Oxaloacetate | cytosol | 1.4.3.16 | A31O_RS08070 or WP_001094406.1 | -
L-aspartate oxidase | L-aspartate + Fumarate => H+ + Iminoaspartate + Succinate | cytosol | 1.4.3.16 | - | -
quinolinate synthase | Dihydroxyacetone phosphate + Iminoaspartate => 2 H2O + phosphate + quinolinate(2-) | cytosol | 4.1.99.- | 1182737.3.1443.peg | -
Nicotinate-Nucleotide Diphosphorylase (Carboxylating) | 2 H+ + 5-Phospho-alpha-D-ribose 1-diphosphate + quinolinate(2-) => CO2 + Nicotinate D-ribonucleotide + Diphosphate | cytosol | 2.4.2.19 | 1182737.3.705.peg | -
Nicotinate-Nucleotide Adenylyltransferase | ATP + H+ + Nicotinate D-ribonucleotide => Deamino-NAD+ + Diphosphate | cytosol | 2.7.7.1, 2.7.7.18 | 1182737.3.1336_4.peg | -
NAD synthase (nh3) | ATP + Deamino-NAD+ + Ammonium => AMP + H+ + NAD+ + Diphosphate | cytosol | 6.3.1.5, 6.3.5.1 | 1182737.3.2550.peg | -
NAD Synthase (Glutamine-Hydrolysing) | ATP + Deamino-NAD+ + L-glutamine + H2O => AMP + L-glutamate + H+ + NAD+ + Diphosphate | cytosol | 6.3.5.1 | WP_000970165.1 | -
Nicotinate-nucleotide dimethylbenzimidazole phosphoribosyltransferase | 5,6-Dimethylbenzimidazole + Nicotinate D-ribonucleotide => N1-(5-Phospho-alpha-D-ribosyl)-5,6-dimethylbenzimidazole + H+ + Nicotinate | cytosol | 2.4.2.21 | A31O_RS11205 or WP_001166163.1 | -
NAPRTase | H+ + Nicotinate + 5-Phospho-alpha-D-ribose 1-diphosphate => Nicotinate D-ribonucleotide + Diphosphate | cytosol | 2.4.2.11 | WP_001305916.1 or A31O_RS17070 | -
Nicotinate D-Ribonucleotide Phosphohydrolase | H2O + Nicotinate D-ribonucleotide => Nicotinate D-ribonucleoside + phosphate | cytosol | 3.1.3.-, 3.1.3.5 | A31O_RS19495 or A31O_RS00910 | -
nucleotide phosphatase | H+ + Nicotinate + alpha-D-Ribose 1-phosphate <=> Nicotinate D-ribonucleoside + phosphate | cytosol | 2.4.2.1 | A31O_RS22120 or WP_000224877.1 | -
L-aspartate oxidase | L-aspartate + O2 => Hydrogen peroxide + H+ + Iminoaspartate | cytosol | 1.4.3.16 | 1182737.3.3530.peg | -
NAD Kinase | ATP + NAD+ => ADP + H+ + NADP+ | cytosol | 2.7.1.23 | A31O_RS07875 | -
NAD kinase (dTTP) | dTTP + NAD+ => dTDP + H+ + NADP+ | cytosol | 2.7.1.23 | A31O_RS07875 | -
NADP phosphatase | H2O + NADP+ => NAD+ + phosphate | cytosol | 3.1.3.-, 3.1.3.1, 3.1.3.2 | WP_001309561.1 | -
nicotinamide-nucleotide adenylyltransferase | ATP + H+ + NMN => NAD+ + Diphosphate | cytosol | 2.7.7.1, 2.7.7.18 | A31O_RS22090 or A31O_RS18520 | -
NMN phosphatase | ADP + H+ + NMN => ATP + N-Ribosylnicotinamide | cytosol | 3.1.3.2 | A31O_RS22090 or A31O_RS21895 | -
Purine-Nucleoside Phosphorylase | phosphate + N-Ribosylnicotinamide <=> H+ + Nicotinamide + alpha-D-Ribose 1-phosphate | cytosol | 2.4.2.-, 2.4.2.1 | A31O_RS22120 or WP_000224877.1 | -
nicotinamidase | H2O + Nicotinamide => Nicotinate + Ammonium | cytosol | 3.5.1.19 | A31O_RS12645 | -
NAD(P) transhydrogenase (B-specific) | NAD+ + NADPH <=> NADH + NADP+ | cytosol | 1.6.1.1 | (WP_001120810.1 or A31O_RS00805) or A31O_RS13475 or (WP_000014036.1 or A31O_RS13480) | -